One subsystem of Path2Models BMID000000142332, a genome-scale metabolic model of Helicobacter pylori XZ274: 6 reactions and 4 genes.
The model assigns no subsystems; reactions are grouped by the KEGG pathway of their KEGG reaction, so a group may be only a fragment of its pathway. Arrows are two-way because the pipeline did not curate directions.

1. 5,10-Methylenetetrahydrofolate:glycine hydroxymethyltransferase, EC 2.1.2.1
   (6R)-5,10-methylenetetrahydrofolate + H2O + glycine <-> L-serine + (6S)-5,6,7,8-tetrahydrofolate  (intracellular)
   Genes: MWE_0257

2. (5-Glutamyl)-peptide:amino-acid 5-glutamyltransferase, EC 2.3.2.2
   H2O + gamma-Glutamyl-beta-cyanoalanine <-> H(+) + 3-cyano-L-alaninate + L-glutamate  (intracellular)
   Genes: MWE_1302

3. gamma-Glutamyl-beta-aminopropiononitrile amidohydrolase, EC 2.3.2.2
   H2O + gamma-glutamyl-beta-aminopropiononitrile <-> β-aminopropionitrile + L-glutamate  (intracellular)
   Genes: MWE_1302

4. Formamide amidohydrolase, EC 3.5.1.49
   formamide + H2O <-> NH4(+) + formate  (intracellular)
   Genes: MWE_1440

5. L-Asparagine amidohydrolase, EC 3.5.1.1, 3.5.1.38, 3.5.5.4
   NH4(+) + L-aspartate(1-) <-> L-asparagine zwitterion + H2O  (intracellular)
   Genes: MWE_0781

6. L-aspartate:ammonia ligase (AMP-forming), EC 6.3.1.1, 6.3.5.4
   H(+) + diphosphate(3-) + AMP + L-asparagine zwitterion <-> NH4(+) + ATP + L-aspartate(1-)  (intracellular)
   Genes: MWE_0781

Subsystem: Cyanoamino acid metabolism